EMBL GEMs Acidaminococcus intestini RyC MR95: Oxidative Phosphorylation
Organism: Acidaminococcus intestini RyC MR95
6 reactions and 6 genes.
The model file names no subsystems; reactions are grouped by the subsystem or pathway that their identifiers have in BiGG, VMH, KEGG or MetaCyc, so a group may be only a fragment of its pathway.

1. Calcium transport via ABC system (CA2abc), EC 3.6.3.8
   ATP [cytosol] + H2O [cytosol] + Calcium [extracellular space] => ADP [cytosol] + Calcium [cytosol] + H+ [cytosol] + Phosphate [cytosol]
   Genes: NQ562_RS07615 [WP_009016166_1]

2. L-Lactate dehydrogenase (ubiquinone) (L_LACD2), EC 1.1.2.3
   L-Lactate + Ubiquinone-8 => Pyruvate + Ubiquinol-8  (cytosol)
   Genes: NQ562_RS07270 [WP_009014831_1]

3. L-Lactate dehydrogenase (menaquinone) (L_LACD3), EC 1.1.2.3
   L-Lactate + Menaquinone 8 => Menaquinol 8 + Pyruvate  (cytosol)
   Genes: NQ562_RS07270 [WP_009014831_1]

4. NADPH Quinone Reductase (Ubiquinone-8) (NADPHQR2)
   H+ + Nicotinamide adenine dinucleotide phosphate - reduced + Ubiquinone-8 => Nicotinamide adenine dinucleotide phosphate + Ubiquinol-8  (cytosol)
   Genes: NQ562_RS05120 [WP_009015428_1]

5. QRr
   H+ + Nicotinamide adenine dinucleotide phosphate - reduced + Ubiquinone => Nicotinamide adenine dinucleotide phosphate + Ubiquinol  (cytosol)
   Genes: NQ562_RS05120 [WP_009015428_1]

6. Thioredoxin reductase (NADPH) (TRDR), EC 1.8.1.9
   H+ + Nicotinamide adenine dinucleotide phosphate - reduced + Oxidized thioredoxin => Nicotinamide adenine dinucleotide phosphate + Reduced thioredoxin  (cytosol)
   Genes: NQ562_RS10395 [WP_009015314_1] or NQ562_RS03255 [WP_009015575_1] or WP_014128732.1